# Cardiolipin Biosynthesis CL(13:0/a-17:0/i-20:0/i-22:0) (PW273101)

Organism: Mus musculus
Category: Metabolic
Propagated by homology from PW198608

## Description
Cardiolipin (CL) is an important component of the inner mitochondrial membrane where it constitutes about 20% of the total lipid composition. It is essential for the optimal function of numerous enzymes that are involved in mitochondrial energy metabolism (Wikipedia). Cardiolipin biosynthesis occurs mainly in the mitochondria, but there also exists an alternative synthesis route for CDP-diacylglycerol that takes place in the endoplasmic reticulum. This second route may supplement this pathway. All membrane-localized enzymes are coloured dark green in the image. First, dihydroxyacetone phosphate (or glycerone phosphate) from glycolysis is used by the cytosolic enzyme glycerol-3-phosphate dehydrogenase [NAD(+)] to synthesize sn-glycerol 3-phosphate. Second, the mitochondrial outer membrane enzyme glycerol-3-phosphate acyltransferase esterifies an acyl-group to the sn-1 position of sn-glycerol 3-phosphate to form 1-acyl-sn-glycerol 3-phosphate (lysophosphatidic acid or LPA). Third, the enzyme 1-acyl-sn-glycerol-3-phosphate acyltransferase converts LPA into phosphatidic acid (PA or 1,2-diacyl-sn-glycerol 3-phosphate) by esterifying an acyl-group to the sn-2 position of the glycerol backbone. PA is then transferred to the inner mitochondrial membrane to continue cardiolipin synthesis. Fourth, magnesium-dependent phosphatidate cytidylyltransferase catalyzes the conversion of PA into CDP-diacylglycerol. Fifth, CDP-diacylglycerol--glycerol-3-phosphate 3-phosphatidyltransferase synthesizes phosphatidylglycerophosphate (PGP). Sixth, phosphatidylglycerophosphatase and protein-tyrosine phosphatase dephosphorylates PGP to form phosphatidylglycerol (PG). Last, cardiolipin synthase catalyzes the synthesis of cardiolipin by transferring a phosphatidyl group from a second CDP-diacylglycerol to PG. It requires a divalent metal cation cofactor.

## Reactions among these elements
1. Dihydroxyacetone phosphate + NADH => Glycerol 3-phosphate + NAD; catalyst: Glycerol-3-phosphate dehydrogenase [NAD(+)], cytoplasmic (Gpd1)

## Proteins
Glycerol-3-phosphate dehydrogenase [NAD(+)], cytoplasmic (Gpd1, P13707); Glycerol-3-phosphate dehydrogenase [NAD(+)], cytoplasmic (Gpd1, Q5DTS5); 1-Acyl-sn-glycerol-3-phosphate acyltransferase epsilon (Agpat5, Q9D1E8); 1-acyl-sn-glycerol-3-phosphate acyltransferase epsilon (Agpat5, Q8CGN6); Phosphatidate cytidylyltransferase 2 (Cds2, Q99L43); Phosphatidate cytidylyltransferase 2 (Cds2, Q6NSU1); CDP-diacylglycerol--glycerol-3-phosphate 3-phosphatidyltransferase, mitochondrial (Pgs1, Q8BHF7); CDP-diacylglycerol--glycerol-3-phosphate 3-phosphatidyltransferase, mitochondrial (Pgs1, Q8R4R7); Phosphatidylglycerophosphatase and protein-tyrosine phosphatase 1 (Ptpmt1, Q66GT5); Phosphatidylglycerophosphatase and protein-tyrosine phosphatase 1 (Ptpmt1, Q9D622); Glycerol-3-phosphate acyltransferase; Cardiolipin synthase

## Genes in the diagram
Gpam, Crls1

## Metabolites
Anteisoheptadecanoyl-CoA; CDP-DG(i-20:0/i-22:0); Coenzyme A; Cytidine monophosphate; Cytidine triphosphate; Dihydroxyacetone phosphate; Glycerol 3-phosphate; Hydrogen Ion; NAD; NADH; PG(16:0/16:0); Phosphate; Pyrophosphate; Tridecanoyl-CoA; Water